Inositol phosphate metabolism - Paenibacillus sp. YPG26
KEGG pathway payg00562
Organism: Paenibacillus sp. YPG26 (Prokaryotes > Bacteria > Bacilli > Paenibacillus)
Genes are placed on KEGG's reference pathway by orthology. The organism may not use every step.
Only part of this genome's gene assignments is listed here.
Class: Metabolism > Carbohydrate metabolism

Reactions
  Glycerone phosphate => D-Glyceraldehyde 3-phosphate. D-Glyceraldehyde 3-phosphate <=> Glycerone phosphate (R01015, EC 5.3.1.1). Catalysed by triosephosphate isomerase (TIM): tpiA (LDO05_01230).
